One subsystem of 1358.1413 (emmamglass/ProbioticsAndWomensHealth), a genome-scale metabolic model of Lactococcus lactis: 5 reactions and 5 genes.
The model file names no subsystems; reactions are grouped by the subsystem or pathway that their identifiers have in BiGG, VMH, KEGG or MetaCyc, so a group may be only a fragment of its pathway.
The model names genes by KEGG entries, such as lla:L71075. These are probably homologs, not this organism's own genes.

1. Isocitrate Dehydrogenase (Nadp+), EC 1.1.1.42
   NADP + Isocitrate → NADPH + CO2 + 2-Oxoglutarate  (cytosol)
   Genes: lla:L71075

2. Cytosol Aminopeptidase, EC 3.4.11.1, 3.4.11.2, 3.4.11.23
   R-S-Cysteinylglycine + H2O ⇌ R-S-Alanine + Glycine  (cytosol)
   Genes: lla:L102360

3. L-cysteinylglycine dipeptidase, EC 3.4.11.1, 3.4.11.2, 3.4.11.23
   Cys-Gly + H2O ⇌ Glycine + L-Cysteine  (cytosol)
   Genes: lla:L102360

4. GLUTATHIONE PEROXIDASE 6, EC 1.11.1.9
   H2O2 + 2 GSH → 2 H2O + Oxidized glutathione  (cytosol)
   Genes: lls:lilo_1334

5. Glutathione Reductase (Nadph), EC 1.6.4.2, 1.8.1.7
   NADPH + H+ + Oxidized glutathione ⇌ NADP + 2 GSH  (cytosol)
   Genes: llm:llmg_2331 or lla:L0197

Subsystem: Glutathione metabolism